NADH to fumarate electron transfer in an organism or community that the file does not name
Subsystem of GCA_900106755.1 (dienerlab/2026_strain_course), a genome-scale metabolic model of an organism or community that the file does not name. It holds 7 reactions and 1 gene.

1. fumarate reductase, EC 1.3.5.1
   Fumarate + Menaquinol 8 -> Succinate + Menaquinone 8  (cytosol)
   Genes: FNNN01000008_1_97

2. fumarate reductase complex (i.e. FRD, involved in anaerobic respiration, repressed in aerobic respiration), EC 1.3.5.1
   Succinate + Ubiquinone-8 -> Fumarate + Ubiquinol-8  (cytosol)
   Genes: FNNN01000008_1_97

3. fumarate reductase, EC 1.3.5.1
   Fumarate + 2-Demethylmenaquinol 8 -> Succinate + 2-Demethylmenaquinone 8  (cytosol)
   Genes: FNNN01000008_1_97

4. Succinic dehydrogenase, EC 1.3.5.1
   Succinate + Ubiquinone-6 -> Fumarate + Ubiquinol-6  (cytosol)
   Genes: FNNN01000008_1_97

5. fumarate reductase, EC 1.3.5.1
   Fumarate + Menaquinol6 -> Succinate + Menaquinone6  (cytosol)
   Genes: FNNN01000008_1_97

6. succinate dehydrogenase (menaquinol 7:0 proton), EC 1.3.5.1
   Fumarate [cytosol] + mql7 [extracellular space] <-> Succinate [cytosol] + Menaquinone 7 [extracellular space]
   Genes: FNNN01000008_1_97

7. succinate dehydrogenase (methylmenaquinol 7: 0proton), EC 1.3.5.1
   Fumarate [cytosol] + methymenaquinol 7 [extracellular space] -> Succinate [cytosol] + methylmenaquinone 7 [extracellular space]
   Genes: FNNN01000008_1_97